Lactobacillus_apis_Hma11GF (mSoraya/microbial_interactions): Pyruvate metabolism
Organism: Lactobacillus apis
5 reactions and 5 genes.
The model file names no subsystems; reactions are grouped by the subsystem or pathway that their identifiers have in BiGG, VMH, KEGG or MetaCyc, so a group may be only a fragment of its pathway.

1. Acetate kinase (ACKr), EC 2.7.2.15
   Acetate + ATP ⇌ Acetyl phosphate + ADP  (cytosol)
   Genes: WP_046306593.1

2. Phosphotransacetylase (PTAr), EC 2.3.1.8
   Acetyl-CoA + Phosphate ⇌ Acetyl phosphate + Coenzyme A  (cytosol)
   Genes: WP_046306538.1

3. Aldose reductase (acetol) (ALR3)
   Acetol + H+ + Nicotinamide adenine dinucleotide phosphate - reduced → (S)-Propane-1,2-diol + Nicotinamide adenine dinucleotide phosphate  (cytosol)

4. D-lactate dehydrogenase (LDH_D), EC 1.1.1.28
   D-Lactate + Nicotinamide adenine dinucleotide ⇌ H+ + Nicotinamide adenine dinucleotide - reduced + Pyruvate  (cytosol)
   Genes: WP_046305796.1 or WP_046306376.1

5. Pyruvate Oxidase (2) (POX2)
   H+ + H2O + 1.5 O2 + Phosphate + Pyruvate → Acetyl phosphate + CO2 + 2 Hydrogen peroxide  (cytosol)
   Genes: WP_046308067.1

Genes: WP_046306593.1, WP_046305796.1, WP_046306376.1, WP_046308067.1, WP_046306538.1